Path2Models BMID000000141658: Isoquinoline alkaloid biosynthesis
Organism: Pseudomonas fulva (strain 12-X)
2 reactions and 4 genes.
The model assigns no subsystems; reactions are grouped by the KEGG pathway of their KEGG reaction, so a group may be only a fragment of its pathway. Arrows are two-way because the pipeline did not curate directions.

reaction | equation | compartment | EC | gene rule | PMID
L-tyrosine:2-oxoglutarate aminotransferase | 2-oxoglutarate + L-tyrosine zwitterion <=> 3-(4-hydroxyphenyl)pyruvate + L-glutamate | intracellular | 2.6.1.1, 2.6.1.5, 2.6.1.57, 2.6.1.9 | Psefu_2019 or Psefu_3660 or Psefu_3086 or MetaCyc_GHQV_3145_MONOMER | -
L-Tyrosine:oxygen oxidoreductase (deaminating) | H(+) + H2O + dioxygen + L-tyrosine zwitterion <=> H(+) + NH4(+) + 3-(4-hydroxyphenyl)pyruvate + hydrogen peroxide | intracellular | 1.4.3.2 | Psefu_2019 or Psefu_3086 or Psefu_3660 | -